A KEGG organism pathway
Organism: Wolbachia endosymbiont of Ostrinia furnacalis (Prokaryotes > Bacteria > Alphaproteobacteria > Wolbachia)
Genes are placed on KEGG's reference pathway by orthology. The organism may not use every step.

## Reaction sequence 1
1. Oxaloacetate + Acetyl-CoA => Citrate. Citrate + CoA <=> Acetyl-CoA + H2O + Oxaloacetate (R00351, EC 2.3.3.1). Catalysed by citrate synthase: M1L25_000830.
2. Citrate => Isocitrate. Citrate <=> cis-Aconitate + H2O (R01325, EC 4.2.1.3). Catalysed by aconitate hydratase A / 2-methylisocitrate dehydratase: acnA (M1L25_000266). Then: Isocitrate <=> cis-Aconitate + H2O (R01900, EC 4.2.1.3). Catalysed by aconitate hydratase A / 2-methylisocitrate dehydratase: acnA. Alternatively: Citrate <=> Isocitrate (R01324, EC 4.2.1.3). Catalysed by aconitate hydratase A / 2-methylisocitrate dehydratase: acnA.
3. Isocitrate => 2-Oxoglutarate. Isocitrate + NADP+ <=> Oxalosuccinate + NADPH + H+ (R01899, EC 1.1.1.42). Catalysed by isocitrate dehydrogenase: icd (M1L25_000999). Then: Oxalosuccinate <=> 2-Oxoglutarate + CO2 (R00268, EC 1.1.1.42). Catalysed by isocitrate dehydrogenase: icd. Alternatively: Isocitrate + NADP+ <=> 2-Oxoglutarate + CO2 + NADPH + H+ (R00267, EC 1.1.1.42). Catalysed by isocitrate dehydrogenase: icd.

## Reaction sequence 2 (genes listed for only part of it)
1. L-Aspartate => 4-Phospho-L-aspartate. ATP + L-Aspartate <=> ADP + 4-Phospho-L-aspartate (R00480, EC 2.7.2.4). Catalysed by aspartate kinase: M1L25_000223.
2. 4-Phospho-L-aspartate => L-Aspartate 4-semialdehyde. L-Aspartate 4-semialdehyde + Orthophosphate + NADP+ <=> 4-Phospho-L-aspartate + NADPH + H+ (R02291, EC 1.2.1.11). Catalysed by aspartate-semialdehyde dehydrogenase: M1L25_001059.
3. L-Aspartate 4-semialdehyde => (2S,4S)-4-Hydroxy-2,3,4,5-tetrahydrodipicolinate. L-Aspartate 4-semialdehyde + Pyruvate <=> (2S,4S)-4-Hydroxy-2,3,4,5-tetrahydrodipicolinate + H2O (R10147, EC 4.3.3.7). Catalysed by 4-hydroxy-tetrahydrodipicolinate synthase: dapA (M1L25_000026).
4. (2S,4S)-4-Hydroxy-2,3,4,5-tetrahydrodipicolinate => 2,3,4,5-Tetrahydrodipicolinate. 2,3,4,5-Tetrahydrodipicolinate + NAD+ + H2O <=> (2S,4S)-4-Hydroxy-2,3,4,5-tetrahydrodipicolinate + NADH + H+ (R04198, EC 1.17.1.8). Catalysed by 4-hydroxy-tetrahydrodipicolinate reductase: dapB (M1L25_000477). Alternatively: 2,3,4,5-Tetrahydrodipicolinate + NADP+ + H2O <=> (2S,4S)-4-Hydroxy-2,3,4,5-tetrahydrodipicolinate + NADPH + H+ (R04199, EC 1.17.1.8). Catalysed by 4-hydroxy-tetrahydrodipicolinate reductase: dapB.
5. 2,3,4,5-Tetrahydrodipicolinate => N-Succinyl-2-L-amino-6-oxoheptanedioate. Succinyl-CoA + 2,3,4,5-Tetrahydrodipicolinate + H2O <=> CoA + N-Succinyl-2-L-amino-6-oxoheptanedioate (R04365, EC 2.3.1.117). Catalysed by 2,3,4,5-tetrahydropyridine-2,6-dicarboxylate N-succinyltransferase: dapD (M1L25_000980).
6. N-Succinyl-2-L-amino-6-oxoheptanedioate => N-Succinyl-LL-2,6-diaminoheptanedioate. N-Succinyl-LL-2,6-diaminoheptanedioate + 2-Oxoglutarate <=> N-Succinyl-2-L-amino-6-oxoheptanedioate + L-Glutamate (R04475, EC 2.6.1.17). Catalysed by acetylornithine/N-succinyldiaminopimelate aminotransferase: M1L25_001084, M1L25_001118.
7. N-Succinyl-LL-2,6-diaminoheptanedioate => LL-2,6-Diaminoheptanedioate. N-Succinyl-LL-2,6-diaminoheptanedioate + H2O <=> Succinate + LL-2,6-Diaminoheptanedioate (R02734, EC 3.5.1.18). Catalysed by succinyl-diaminopimelate desuccinylase: dapE (M1L25_000885).
8. LL-2,6-Diaminoheptanedioate <=> meso-2,6-Diaminoheptanedioate (R02735, EC 5.1.1.7). Catalysed by diaminopimelate epimerase: dapF (M1L25_000954).
9. meso-2,6-Diaminoheptanedioate => L-Lysine. Reaction R00451. No gene is listed for this step.

## Reaction sequence 3 (genes listed for only part of it)
1. Glycerone phosphate <=> D-Glyceraldehyde 3-phosphate. D-Glyceraldehyde 3-phosphate <=> Glycerone phosphate (R01015, EC 5.3.1.1). Catalysed by triosephosphate isomerase (TIM): M1L25_000988.
2. D-Glyceraldehyde 3-phosphate <=> 3-Phospho-D-glyceroyl phosphate. D-Glyceraldehyde 3-phosphate + Orthophosphate + NAD+ <=> 3-Phospho-D-glyceroyl phosphate + NADH + H+ (R01061, EC 1.2.1.12). Catalysed by glyceraldehyde 3-phosphate dehydrogenase (phosphorylating): gap (M1L25_000626).
3. 3-Phospho-D-glyceroyl phosphate <=> 3-Phospho-D-glycerate. ATP + 3-Phospho-D-glycerate <=> ADP + 3-Phospho-D-glyceroyl phosphate (R01512, EC 2.7.2.3). Catalysed by phosphoglycerate kinase: M1L25_000007.
4. 3-Phospho-D-glycerate <=> 2-Phospho-D-glycerate. 2-Phospho-D-glycerate <=> 3-Phospho-D-glycerate (R01518, EC 5.4.2.12). Catalysed by 2,3-bisphosphoglycerate-independent phosphoglycerate mutase: gpmI (M1L25_000967).
5. 2-Phospho-D-glycerate <=> Phosphoenolpyruvate. 2-Phospho-D-glycerate <=> Phosphoenolpyruvate + H2O (R00658, EC 4.2.1.11). Catalysed by enolase 1/2/3: eno (M1L25_000573).
6. Phosphoenolpyruvate => Pyruvate. Reaction R00200. No gene is listed for this step.

## Reaction sequence 4 (genes listed for only part of it)
1. D-Fructose 6-phosphate + D-Glyceraldehyde 3-phosphate <=> D-Erythrose 4-phosphate + D-Xylulose 5-phosphate (R01067, EC 2.2.1.1). Catalysed by transketolase: tkt (M1L25_000550).
2. D-Erythrose 4-phosphate + D-Fructose 6-phosphate <=> Sedoheptulose 7-phosphate + D-Glyceraldehyde 3-phosphate. Sedoheptulose 7-phosphate + D-Glyceraldehyde 3-phosphate <=> D-Erythrose 4-phosphate + D-Fructose 6-phosphate (R08575, EC 2.2.1.2). Catalysed by transaldolase: fsa (M1L25_000330).
3. Sedoheptulose 7-phosphate + D-Glyceraldehyde 3-phosphate <=> D-Ribose 5-phosphate + D-Xylulose 5-phosphate (R01641, EC 2.2.1.1). Catalysed by transketolase: tkt.
4. D-Xylulose 5-phosphate <=> D-Ribulose 5-phosphate. D-Ribulose 5-phosphate <=> D-Xylulose 5-phosphate (R01529, EC 5.1.3.1). Catalysed by ribulose-phosphate 3-epimerase: M1L25_000010.
5. D-Ribulose 5-phosphate <=> D-Ribose 5-phosphate. Reaction R01056. No gene is listed for this step.

## Further reactions
N-Acetyl-L-glutamate => N-Acetyl-L-glutamate 5-phosphate. ATP + N-Acetyl-L-glutamate <=> ADP + N-Acetyl-L-glutamate 5-phosphate (R02649, EC 2.7.2.8). Catalysed by acetylglutamate kinase: argB (M1L25_000679).
N-Acetyl-L-glutamate 5-semialdehyde => N-Acetylornithine. N-Acetylornithine + 2-Oxoglutarate <=> N-Acetyl-L-glutamate 5-semialdehyde + L-Glutamate (R02283, EC 2.6.1.11). Catalysed by acetylornithine/N-succinyldiaminopimelate aminotransferase: M1L25_001084, M1L25_001118.
L-Methionine => S-Adenosyl-L-methionine. Orthophosphate + Diphosphate + S-Adenosyl-L-methionine <=> ATP + L-Methionine + H2O (R00177, EC 2.5.1.6). Catalysed by S-adenosylmethionine synthetase: metK (M1L25_000313).
D-Fructose 1,6-bisphosphate <=> D-Glyceraldehyde 3-phosphate. D-Fructose 1,6-bisphosphate <=> Glycerone phosphate + D-Glyceraldehyde 3-phosphate (R01068, EC 4.1.2.13). Catalysed by fructose-bisphosphate aldolase, class I: M1L25_000258.
Phenylpyruvate => L-Phenylalanine. L-Phenylalanine + 2-Oxoglutarate <=> Phenylpyruvate + L-Glutamate (R00694, EC 2.6.1.1). Catalysed by aspartate aminotransferase: M1L25_000002.
3-(4-Hydroxyphenyl)pyruvate => L-Tyrosine. L-Tyrosine + 2-Oxoglutarate <=> 3-(4-Hydroxyphenyl)pyruvate + L-Glutamate (R00734, EC 2.6.1.1). Catalysed by aspartate aminotransferase: M1L25_000002.
D-Ribose 5-phosphate => 5-Phospho-alpha-D-ribose 1-diphosphate. ATP + D-Ribose 5-phosphate <=> AMP + 5-Phospho-alpha-D-ribose 1-diphosphate (R01049, EC 2.7.6.1). Catalysed by ribose-phosphate pyrophosphokinase: M1L25_000554.
L-Aspartate <=> Oxaloacetate. L-Aspartate + 2-Oxoglutarate <=> Oxaloacetate + L-Glutamate (R00355, EC 2.6.1.1). Catalysed by aspartate aminotransferase: M1L25_000002.
L-Glutamate => L-Glutamine. ATP + L-Glutamate + Ammonia <=> ADP + Orthophosphate + L-Glutamine (R00253, EC 6.3.1.2). Catalysed by glutamine synthetase: M1L25_000454.
L-Threonine <=> Glycine. L-Threonine <=> Glycine + Acetaldehyde (R00751, EC 4.1.2.48). Catalysed by threonine aldolase: M1L25_000086, M1L25_000087.
Glycine <=> L-Serine. 5,10-Methylenetetrahydrofolate + Glycine + H2O <=> Tetrahydrofolate + L-Serine (R00945, EC 2.1.2.1). Catalysed by glycine hydroxymethyltransferase: M1L25_000006.

Name of this pathway: Biosynthesis of amino acids - Wolbachia endosymbiont of Ostrinia furnacalis
KEGG pathway wex01230
Class: Pathway map

This map presents a modular architecture of the biosynthesis pathways of twenty amino acids, which may be viewed as consisting of the core part and its extensions. The core part is the KEGG module for conversion of three-carbon compounds from glyceraldehyde-3P to pyruvate, together with the pathways around serine and glycine. This KEGG module is the most conserved one in the KEGG MODULE database and is found in almost all the completely sequenced genomes. The extensions are the pathways containing the reaction modules RM001, RM033, RM032, and RM002 for biosynthesis of branched-chain amino acids (left) and basic amino acids (bottom), and the pathways for biosynthesis of histidine and aromatic amino acids (top right). It is interesting to note that the so-called essential amino acids that cannot be synthesized in human and other organisms generally appear in these extensions. Furthermore, the bottom extension of basic amino acids appears to be most divergent containing multiple pathways for lysine biosynthesis and multiple gene sets for arginine biosynthesis.

## Modules complete in this genome
Citrate cycle, first carbon oxidation, oxaloacetate => 2-oxoglutarate (M00010)
PRPP biosynthesis, ribose-5P => PRPP (M00005)
